creinhardtii_no_underscores (svooss/iSO1949_N_oceanica-GEM): Exchange
Organism: Chlamydomonas reinhardtii
55 reactions.

Boundary reactions, extra-organism, both ways: H+; H2O; Phosphate; Ammonium; Sulfate; Fe2+; Magnesium; Sodium; photon (380 to 750 nm, visible spectrum); O2; CO2.

Boundary reactions, extra-organism, leaves the system: Nitrate; Fe3+; Bicarbonate; Acetate; D-Ribose; Nitrite; L-Histidine; Urea; acetamide; Guanine; Adenine; Allantoate; Allantoin; Hypoxanthine; L-Ornithine; L-Glutamine; Urate; L-Leucine; L-Arginine; HSO3-; Sulfur; Selenite; Ethanol; Formate; H2; Glycolate; Succinate; D-Lactate; 6-Mercaptopurine; Thioguanine; Tegafur; 5-Fluorouracil; Citalopram; Lidocaine; Ascorbate; Xanthine; Uracil; Methanol; Nicotinamide; Nicotinamide mononucleotide; Thiamine; Protoheme; Biliverdin; Carbon monoxide.